# Cardiolipin Biosynthesis CL(a-13:0/15:0/i-20:0/24:0) (SMP0232271)

Organism: Homo sapiens
Category: Metabolite Pathway / Metabolic

## Summary
Cardiolipin (CL) is an important component of the inner mitochondrial membrane where it constitutes about 20% of the total lipid composition. It is essential for the optimal function of numerous enzymes that are involved in mitochondrial energy metabolism (Wikipedia). Cardiolipin biosynthesis occurs mainly in the mitochondria, but there also exists an alternative synthesis route for CDP-diacylglycerol that takes place in the endoplasmic reticulum. This second route may supplement this pathway. All membrane-localized enzymes are coloured dark green in the image. First, dihydroxyacetone phosphate (or glycerone phosphate) from glycolysis is used by the cytosolic enzyme glycerol-3-phosphate dehydrogenase [NAD(+)] to synthesize sn-glycerol 3-phosphate. Second, the mitochondrial outer membrane enzyme glycerol-3-phosphate acyltransferase esterifies an acyl-group to the sn-1 position of sn-glycerol 3-phosphate to form 1-acyl-sn-glycerol 3-phosphate (lysophosphatidic acid or LPA). Third, the enzyme 1-acyl-sn-glycerol-3-phosphate acyltransferase converts LPA into phosphatidic acid (PA or 1,2-diacyl-sn-glycerol 3-phosphate) by esterifying an acyl-group to the sn-2 position of the glycerol backbone. PA is then transferred to the inner mitochondrial membrane to continue cardiolipin synthesis. Fourth, magnesium-dependent phosphatidate cytidylyltransferase catalyzes the conversion of PA into CDP-diacylglycerol. Fifth, CDP-diacylglycerol--glycerol-3-phosphate 3-phosphatidyltransferase synthesizes phosphatidylglycerophosphate (PGP). Sixth, phosphatidylglycerophosphatase and protein-tyrosine phosphatase dephosphorylates PGP to form phosphatidylglycerol (PG). Last, cardiolipin synthase catalyzes the synthesis of cardiolipin by transferring a phosphatidyl group from a second CDP-diacylglycerol to PG. It requires a divalent metal cation cofactor.

## Proteins
Glycerol-3-phosphate dehydrogenase [NAD(+)], cytoplasmic (GPD1, P21695); 1-Acyl-sn-glycerol-3-phosphate acyltransferase epsilon (AGPAT5, Q9NUQ2); Phosphatidate cytidylyltransferase 2 (CDS2, O95674); CDP-diacylglycerol--glycerol-3-phosphate 3-phosphatidyltransferase, mitochondrial (PGS1, Q32NB8); Phosphatidylglycerophosphatase and protein-tyrosine phosphatase 1 (PTPMT1, Q8WUK0); Cardiolipin synthase (CRLS1, Q9UJA2); Glycerol-3-phosphate acyltransferase

## Genes in the diagram
GPAM

## Metabolites
Anteisotridecanoyl-CoA; Coenzyme A; Cytidine monophosphate; Cytidine triphosphate; Dihydroxyacetone phosphate; Glycerol 3-phosphate; Hydrogen Ion; LysoPA(a-13:0/0:0); NAD; NADH; Pentadecanoyl-CoA; PG(16:0/16:0); Phosphate; Pyrophosphate; Water

## Reactions among these elements
1. Dihydroxyacetone phosphate + NADH => Glycerol 3-phosphate + NAD; catalyst: Glycerol-3-phosphate dehydrogenase [NAD(+)], cytoplasmic (GPD1)
2. Anteisotridecanoyl-CoA + Glycerol 3-phosphate => Coenzyme A + LysoPA(a-13:0/0:0); catalyst: Glycerol-3-phosphate acyltransferase (GPAM)

## References
PMID 16678169, PMID 21173190, PMID 22409430, PMID 16460752, PMID 24549054, PMID 7772607, PMID 14702039, PMID 17974005